Reactions with no subsystem in Zea mays (part 79 of 94)
Subsystem of v1 (niazchebuet/mazie_CH), a genome-scale metabolic model of Zea mays. It holds 2256 reactions and 3193 genes.

- Protein-Red-Disulfides ⇌ Protein-Ox-Disulfides in the  Bundle sheath cytosol. MR00919[c], encoded by LOC100280852 or LOC100280180 or LOC100280852 or GRMZM2G177203 or LOC100280852 or LOC103642524 or LOC100280852 or LOC103640965 or LOC100280852 or LOC103643793 or LOC100280852 or LOC103640963 or LOC100280852 or LOC542254 or LOC100280852 or LOC100282495 or LOC100280852 or LOC100281130 or LOC100280852 or LOC103636167 or LOC100280852 or LOC100281053 or LOC100280852 or LOC100280837 or LOC100280852 or LOC103635756 or LOC100280852 or LOC100281023 or LOC100280852 or LOC103634929 or LOC100280852 or LOC100281974 or LOC100280852 or LOC100284992 or LOC100280852 or GRMZM2G136522 or LOC100280852 or GRMZM2G395535 or LOC100280852 or LOC103631945 or LOC100280852 or LOC103630730 or LOC100280852 or AC209257.4_FGP003 or LOC100280852 or LOC103630274 or LOC100280852 or LOC100281624 or LOC100280852 or LOC103629932 or LOC100280852 or LOC103629928 or LOC100280852 or LOC100279402 or LOC100280852 or LOC100283484 or LOC100280852 or LOC100284385 or LOC100280852 or LOC100303864 or LOC100280852 or LOC100280766 or LOC100280852 or GRMZM2G052402 or LOC100280852 or AC226221.2_FGP011 or LOC100280852 or LOC100272720 or LOC100280852 or LOC100194152 or LOC100280852 or LOC100285055 or LOC100280852 or GRMZM2G053378 or LOC100280852 or LOC100283859 or LOC100280852 or LOC103654996 or LOC100280852 or LOC100272492 or LOC100280852 or LOC100279286 or LOC100280852 or LOC100273447 or LOC100280852 or LOC103652732 or LOC100280852 or LOC103652731 or LOC100280852 or LOC100193989 or LOC100280852 or LOC100285691 or LOC100280852 or LOC100284732 or LOC100280852 or LOC103650789 or LOC100280852 or LOC100382686 or LOC100280852 or LOC542254 or LOC100280852 or LOC103650187 or LOC100280852 or LOC103650186 or LOC100280852 or LOC100286264 or LOC100280852 or GRMZM2G449160 or LOC100280852 or GRMZM2G362693 or LOC100280852 or LOC103648196 or LOC100280852 or LOC103649242 or LOC100280852 or GRMZM5G820188 or LOC100280852 or LOC100193022 or LOC100280852 or LOC100191300 or LOC100280852 or LOC100284396 or LOC100280852 or LOC100216614 or LOC100280852 or LOC103646448 or LOC100280852 or LOC100283339 or LOC100280852 or LOC100272895 or LOC100280852 or AC199343.3_FGP013 or LOC100280852 or LOC100278417 or LOC100280852 or LOC100284171 or LOC100280852 or LOC103643793 or LOC100280852 or LOC103643684 or LOC100280852 or LOC100278337 or LOC100280852 or LOC100501598 or LOC100280852 or LOC100283390 or LOC100280852 or GRMZM2G148867 or LOC100280852 or LOC100284357 or LOC100280852 or LOC100501215 or LOC100280852 or LOC103631729 or LOC100280180 or GRMZM2G177203 or LOC100280180 or LOC103642524 or LOC100280180 or LOC103640965 or LOC100280180 or LOC103643793 or LOC100280180 or LOC103640963 or LOC100280180 or LOC542254 or LOC100280180 or LOC100282495 or LOC100280180 or LOC100281130 or LOC100280180 or LOC103636167 or LOC100280180 or LOC100281053 or LOC100280180 or LOC100280837 or LOC100280180 or LOC103635756 or LOC100280180 or LOC100281023 or LOC100280180 or LOC103634929 or LOC100280180 or LOC100281974 or LOC100280180 or LOC100284992 or LOC100280180 or GRMZM2G136522 or LOC100280180 or GRMZM2G395535 or LOC100280180 or LOC103631945 or LOC100280180 or LOC103630730 or LOC100280180 or AC209257.4_FGP003 or LOC100280180 or LOC103630274 or LOC100280180 or LOC100281624 or LOC100280180 or LOC103629932 or LOC100280180 or LOC103629928 or LOC100280180 or LOC100279402 or LOC100280180 or LOC100283484 or LOC100280180 or LOC100284385 or LOC100280180 or LOC100303864 or LOC100280180 or LOC100280766 or LOC100280180 or GRMZM2G052402 or LOC100280180 or AC226221.2_FGP011 or LOC100280180 or LOC100272720 or LOC100280180 or LOC100194152 or LOC100280180 or LOC100285055 or LOC100280180 or GRMZM2G053378 or LOC100280180 or LOC100283859 or LOC100280180 or LOC103654996 or LOC100280180 or LOC100272492 or LOC100280180 or LOC100279286 or LOC100280180 or LOC100273447 or LOC100280180 or LOC103652732 or LOC100280180 or LOC103652731 or LOC100280180 or LOC100193989 or LOC100280180 or LOC100285691 or LOC100280180 or LOC100284732 or LOC100280180 or LOC103650789 or LOC100280180 or LOC100382686 or LOC100280180 or LOC542254 or LOC100280180 or LOC103650187 or LOC100280180 or LOC103650186 or LOC100280180 or LOC100286264 or LOC100280180 or GRMZM2G449160 or LOC100280180 or GRMZM2G362693 or LOC100280180 or LOC103648196 or LOC100280180 or LOC103649242 or LOC100280180 or GRMZM5G820188 or LOC100280180 or LOC100193022 or LOC100280180 or LOC100191300 or LOC100280180 or LOC100284396 or LOC100280180 or LOC100216614 or LOC100280180 or LOC103646448 or LOC100280180 or LOC100283339 or LOC100280180 or LOC100272895 or LOC100280180 or AC199343.3_FGP013 or LOC100280180 or LOC100278417 or LOC100280180 or LOC100284171 or LOC100280180 or LOC103643793 or LOC100280180 or LOC103643684 or LOC100280180 or LOC100278337 or LOC100280180 or LOC100501598 or LOC100280180 or LOC100283390 or LOC100280180 or GRMZM2G148867 or LOC100280180 or LOC100284357 or LOC100280180 or LOC100501215 or LOC100280180 or LOC103631729 or GRMZM2G177203 or LOC103642524 or GRMZM2G177203 or LOC103640965 or GRMZM2G177203 or LOC103643793 or GRMZM2G177203 or LOC103640963 or GRMZM2G177203 or LOC542254 or GRMZM2G177203 or LOC100282495 or GRMZM2G177203 or LOC100281130 or GRMZM2G177203 or LOC103636167 or GRMZM2G177203 or LOC100281053 or GRMZM2G177203 or LOC100280837 or GRMZM2G177203 or LOC103635756 or GRMZM2G177203 or LOC100281023 or GRMZM2G177203 or LOC103634929 or GRMZM2G177203 or LOC100281974 or GRMZM2G177203 or LOC100284992 or GRMZM2G177203 or GRMZM2G136522 or GRMZM2G177203 or GRMZM2G395535 or GRMZM2G177203 or LOC103631945 or GRMZM2G177203 or LOC103630730 or GRMZM2G177203 or AC209257.4_FGP003 or GRMZM2G177203 or LOC103630274 or GRMZM2G177203 or LOC100281624 or GRMZM2G177203 or LOC103629932 or GRMZM2G177203 or LOC103629928 or GRMZM2G177203 or LOC100279402 or GRMZM2G177203 or LOC100283484 or GRMZM2G177203 or LOC100284385 or GRMZM2G177203 or LOC100303864 or GRMZM2G177203 or LOC100280766 or GRMZM2G177203 or GRMZM2G052402 or GRMZM2G177203 or AC226221.2_FGP011 or GRMZM2G177203 or LOC100272720 or GRMZM2G177203 or LOC100194152 or GRMZM2G177203 or LOC100285055 or GRMZM2G177203 or GRMZM2G053378 or GRMZM2G177203 or LOC100283859 or GRMZM2G177203 or LOC103654996 or GRMZM2G177203 or LOC100272492 or GRMZM2G177203 or LOC100279286 or GRMZM2G177203 or LOC100273447 or GRMZM2G177203 or LOC103652732 or GRMZM2G177203 or LOC103652731 or GRMZM2G177203 or LOC100193989 or GRMZM2G177203 or LOC100285691 or GRMZM2G177203 or LOC100284732 or GRMZM2G177203 or LOC103650789 or GRMZM2G177203 or LOC100382686 or GRMZM2G177203 or LOC542254 or GRMZM2G177203 or LOC103650187 or GRMZM2G177203 or LOC103650186 or GRMZM2G177203 or LOC100286264 or GRMZM2G177203 or GRMZM2G449160 or GRMZM2G177203 or GRMZM2G362693 or GRMZM2G177203 or LOC103648196 or GRMZM2G177203 or LOC103649242 or GRMZM2G177203 or GRMZM5G820188 or GRMZM2G177203 or LOC100193022 or GRMZM2G177203 or LOC100191300 or GRMZM2G177203 or LOC100284396 or GRMZM2G177203 or LOC100216614 or GRMZM2G177203 or LOC103646448 or GRMZM2G177203 or LOC100283339 or GRMZM2G177203 or LOC100272895 or GRMZM2G177203 or AC199343.3_FGP013 or GRMZM2G177203 or LOC100278417 or GRMZM2G177203 or LOC100284171 or GRMZM2G177203 or LOC103643793 or GRMZM2G177203 or LOC103643684 or GRMZM2G177203 or LOC100278337 or GRMZM2G177203 or LOC100501598 or GRMZM2G177203 or LOC100283390 or GRMZM2G177203 or GRMZM2G148867 or GRMZM2G177203 or LOC100284357 or GRMZM2G177203 or LOC100501215 or GRMZM2G177203 or LOC103631729 or LOC103642524 or LOC103640965 or LOC103642524 or LOC103643793 or LOC103642524 or LOC103640963 or LOC103642524 or LOC542254 or LOC103642524 or LOC100282495 or LOC103642524 or LOC100281130 or LOC103642524 or LOC103636167 or LOC103642524 or LOC100281053 or LOC103642524 or LOC100280837 or LOC103642524 or LOC103635756 or LOC103642524 or LOC100281023 or LOC103642524 or LOC103634929 or LOC103642524 or LOC100281974 or LOC103642524 or LOC100284992 or LOC103642524 or GRMZM2G136522 or LOC103642524 or GRMZM2G395535 or LOC103642524 or LOC103631945 or LOC103642524 or LOC103630730 or LOC103642524 or AC209257.4_FGP003 or LOC103642524 or LOC103630274 or LOC103642524 or LOC100281624 or LOC103642524 or LOC103629932 or LOC103642524 or LOC103629928 or LOC103642524 or LOC100279402 or LOC103642524 or LOC100283484 or LOC103642524 or LOC100284385 or LOC103642524 or LOC100303864 or LOC103642524 or LOC100280766 or LOC103642524 or GRMZM2G052402 or LOC103642524 or AC226221.2_FGP011 or LOC103642524 or LOC100272720 or LOC103642524 or LOC100194152 or LOC103642524 or LOC100285055 or LOC103642524 or GRMZM2G053378 or LOC103642524 or LOC100283859 or LOC103642524 or LOC103654996 or LOC103642524 or LOC100272492 or LOC103642524 or LOC100279286 or LOC103642524 or LOC100273447 or LOC103642524 or LOC103652732 or LOC103642524 or LOC103652731 or LOC103642524 or LOC100193989 or LOC103642524 or LOC100285691 or LOC103642524 or LOC100284732 or LOC103642524 or LOC103650789 or LOC103642524 or LOC100382686 or LOC103642524 or LOC542254 or LOC103642524 or LOC103650187 or LOC103642524 or LOC103650186 or LOC103642524 or LOC100286264 or LOC103642524 or GRMZM2G449160 or LOC103642524 or GRMZM2G362693 or LOC103642524 or LOC103648196 or LOC103642524 or LOC103649242 or LOC103642524 or GRMZM5G820188 or LOC103642524 or LOC100193022 or LOC103642524 or LOC100191300 or LOC103642524 or LOC100284396 or LOC103642524 or LOC100216614 or LOC103642524 or LOC103646448 or LOC103642524 or LOC100283339 or LOC103642524 or LOC100272895 or LOC103642524 or AC199343.3_FGP013 or LOC103642524 or LOC100278417 or LOC103642524 or LOC100284171 or LOC103642524 or LOC103643793 or LOC103642524 or LOC103643684 or LOC103642524 or LOC100278337 or LOC103642524 or LOC100501598 or LOC103642524 or LOC100283390 or LOC103642524 or GRMZM2G148867 or LOC103642524 or LOC100284357 or LOC103642524 or LOC100501215 or LOC103642524 or LOC103631729 or LOC103640965 or LOC103643793 or LOC103640965 or LOC103640963 or LOC103640965 or LOC542254 or LOC103640965 or LOC100282495 or LOC103640965 or LOC100281130 or LOC103640965 or LOC103636167 or LOC103640965 or LOC100281053 or LOC103640965 or LOC100280837 or LOC103640965 or LOC103635756 or LOC103640965 or LOC100281023 or LOC103640965 or LOC103634929 or LOC103640965 or LOC100281974 or LOC103640965 or LOC100284992 or LOC103640965 or GRMZM2G136522 or LOC103640965 or GRMZM2G395535 or LOC103640965 or LOC103631945 or LOC103640965 or LOC103630730 or LOC103640965 or AC209257.4_FGP003 or LOC103640965 or LOC103630274 or LOC103640965 or LOC100281624 or LOC103640965 or LOC103629932 or LOC103640965 or LOC103629928 or LOC103640965 or LOC100279402 or LOC103640965 or LOC100283484 or LOC103640965 or LOC100284385 or LOC103640965 or LOC100303864 or LOC103640965 or LOC100280766 or LOC103640965 or GRMZM2G052402 or LOC103640965 or AC226221.2_FGP011 or LOC103640965 or LOC100272720 or LOC103640965 or LOC100194152 or LOC103640965 or LOC100285055 or LOC103640965 or GRMZM2G053378 or LOC103640965 or LOC100283859 or LOC103640965 or LOC103654996 or LOC103640965 or LOC100272492 or LOC103640965 or LOC100279286 or LOC103640965 or LOC100273447 or LOC103640965 or LOC103652732 or LOC103640965 or LOC103652731 or LOC103640965 or LOC100193989 or LOC103640965 or LOC100285691 or LOC103640965 or LOC100284732 or LOC103640965 or LOC103650789 or LOC103640965 or LOC100382686 or LOC103640965 or LOC542254 or LOC103640965 or LOC103650187 or LOC103640965 or LOC103650186 or LOC103640965 or LOC100286264 or LOC103640965 or GRMZM2G449160 or LOC103640965 or GRMZM2G362693 or LOC103640965 or LOC103648196 or LOC103640965 or LOC103649242 or LOC103640965 or GRMZM5G820188 or LOC103640965 or LOC100193022 or LOC103640965 or LOC100191300 or LOC103640965 or LOC100284396 or LOC103640965 or LOC100216614 or LOC103640965 or LOC103646448 or LOC103640965 or LOC100283339 or LOC103640965 or LOC100272895 or LOC103640965 or AC199343.3_FGP013 or LOC103640965 or LOC100278417 or LOC103640965 or LOC100284171 or LOC103640965 or LOC103643793 or LOC103640965 or LOC103643684 or LOC103640965 or LOC100278337 or LOC103640965 or LOC100501598 or LOC103640965 or LOC100283390 or LOC103640965 or GRMZM2G148867 or LOC103640965 or LOC100284357 or LOC103640965 or LOC100501215 or LOC103640965 or LOC103631729 or LOC103643793 or LOC103640963 or LOC103643793 or LOC542254 or LOC103643793 or LOC100282495 or LOC103643793 or LOC100281130 or LOC103643793 or LOC103636167 or LOC103643793 or LOC100281053 or LOC103643793 or LOC100280837 or LOC103643793 or LOC103635756 or LOC103643793 or LOC100281023 or LOC103643793 or LOC103634929 or LOC103643793 or LOC100281974 or LOC103643793 or LOC100284992 or LOC103643793 or GRMZM2G136522 or LOC103643793 or GRMZM2G395535 or LOC103643793 or LOC103631945 or LOC103643793 or LOC103630730 or LOC103643793 or AC209257.4_FGP003 or LOC103643793 or LOC103630274 or LOC103643793 or LOC100281624 or LOC103643793 or LOC103629932 or LOC103643793 or LOC103629928 or LOC103643793 or LOC100279402 or LOC103643793 or LOC100283484 or LOC103643793 or LOC100284385 or LOC103643793 or LOC100303864 or LOC103643793 or LOC100280766 or LOC103643793 or GRMZM2G052402 or LOC103643793 or AC226221.2_FGP011 or LOC103643793 or LOC100272720 or LOC103643793 or LOC100194152 or LOC103643793 or LOC100285055 or LOC103643793 or GRMZM2G053378 or LOC103643793 or LOC100283859 or LOC103643793 or LOC103654996 or LOC103643793 or LOC100272492 or LOC103643793 or LOC100279286 or LOC103643793 or LOC100273447 or LOC103643793 or LOC103652732 or LOC103643793 or LOC103652731 or LOC103643793 or LOC100193989 or LOC103643793 or LOC100285691 or LOC103643793 or LOC100284732 or LOC103643793 or LOC103650789 or LOC103643793 or LOC100382686 or LOC103643793 or LOC542254 or LOC103643793 or LOC103650187 or LOC103643793 or LOC103650186 or LOC103643793 or LOC100286264 or LOC103643793 or GRMZM2G449160 or LOC103643793 or GRMZM2G362693 or LOC103643793 or LOC103648196 or LOC103643793 or LOC103649242 or LOC103643793 or GRMZM5G820188 or LOC103643793 or LOC100193022 or LOC103643793 or LOC100191300 or LOC103643793 or LOC100284396 or LOC103643793 or LOC100216614 or LOC103643793 or LOC103646448 or LOC103643793 or LOC100283339 or LOC103643793 or LOC100272895 or LOC103643793 or AC199343.3_FGP013 or LOC103643793 or LOC100278417 or LOC103643793 or LOC100284171 or LOC103643793 or LOC103643793 or LOC103643793 or LOC103643684 or LOC103643793 or LOC100278337 or LOC103643793 or LOC100501598 or LOC103643793 or LOC100283390 or LOC103643793 or GRMZM2G148867 or LOC103643793 or LOC100284357 or LOC103643793 or LOC100501215 or LOC103643793 or LOC103631729 or LOC103640963 or LOC542254 or LOC103640963 or LOC100282495 or LOC103640963 or LOC100281130 or LOC103640963 or LOC103636167 or LOC103640963 or LOC100281053 or LOC103640963 or LOC100280837 or LOC103640963 or LOC103635756 or LOC103640963 or LOC100281023 or LOC103640963 or LOC103634929 or LOC103640963 or LOC100281974 or LOC103640963 or LOC100284992 or LOC103640963 or GRMZM2G136522 or LOC103640963 or GRMZM2G395535 or LOC103640963 or LOC103631945 or LOC103640963 or LOC103630730 or LOC103640963 or AC209257.4_FGP003 or LOC103640963 or LOC103630274 or LOC103640963 or LOC100281624 or LOC103640963 or LOC103629932 or LOC103640963 or LOC103629928 or LOC103640963 or LOC100279402 or LOC103640963 or LOC100283484 or LOC103640963 or LOC100284385 or LOC103640963 or LOC100303864 or LOC103640963 or LOC100280766 or LOC103640963 or GRMZM2G052402 or LOC103640963 or AC226221.2_FGP011 or LOC103640963 or LOC100272720 or LOC103640963 or LOC100194152 or LOC103640963 or LOC100285055 or LOC103640963 or GRMZM2G053378 or LOC103640963 or LOC100283859 or LOC103640963 or LOC103654996 or LOC103640963 or LOC100272492 or LOC103640963 or LOC100279286 or LOC103640963 or LOC100273447 or LOC103640963 or LOC103652732 or LOC103640963 or LOC103652731 or LOC103640963 or LOC100193989 or LOC103640963 or LOC100285691 or LOC103640963 or LOC100284732 or LOC103640963 or LOC103650789 or LOC103640963 or LOC100382686 or LOC103640963 or LOC542254 or LOC103640963 or LOC103650187 or LOC103640963 or LOC103650186 or LOC103640963 or LOC100286264 or LOC103640963 or GRMZM2G449160 or LOC103640963 or GRMZM2G362693 or LOC103640963 or LOC103648196 or LOC103640963 or LOC103649242 or LOC103640963 or GRMZM5G820188 or LOC103640963 or LOC100193022 or LOC103640963 or LOC100191300 or LOC103640963 or LOC100284396 or LOC103640963 or LOC100216614 or LOC103640963 or LOC103646448 or LOC103640963 or LOC100283339 or LOC103640963 or LOC100272895 or LOC103640963 or AC199343.3_FGP013 or LOC103640963 or LOC100278417 or LOC103640963 or LOC100284171 or LOC103640963 or LOC103643793 or LOC103640963 or LOC103643684 or LOC103640963 or LOC100278337 or LOC103640963 or LOC100501598 or LOC103640963 or LOC100283390 or LOC103640963 or GRMZM2G148867 or LOC103640963 or LOC100284357 or LOC103640963 or LOC100501215 or LOC103640963 or LOC103631729 or LOC542254 or LOC100282495 or LOC542254 or LOC100281130 or LOC542254 or LOC103636167 or LOC542254 or LOC100281053 or LOC542254 or LOC100280837 or LOC542254 or LOC103635756 or LOC542254 or LOC100281023 or LOC542254 or LOC103634929 or LOC542254 or LOC100281974 or LOC542254 or LOC100284992 or LOC542254 or GRMZM2G136522 or LOC542254 or GRMZM2G395535 or LOC542254 or LOC103631945 or LOC542254 or LOC103630730 or LOC542254 or AC209257.4_FGP003 or LOC542254 or LOC103630274 or LOC542254 or LOC100281624 or LOC542254 or LOC103629932 or LOC542254 or LOC103629928 or LOC542254 or LOC100279402 or LOC542254 or LOC100283484 or LOC542254 or LOC100284385 or LOC542254 or LOC100303864 or LOC542254 or LOC100280766 or LOC542254 or GRMZM2G052402 or LOC542254 or AC226221.2_FGP011 or LOC542254 or LOC100272720 or LOC542254 or LOC100194152 or LOC542254 or LOC100285055 or LOC542254 or GRMZM2G053378 or LOC542254 or LOC100283859 or LOC542254 or LOC103654996 or LOC542254 or LOC100272492 or LOC542254 or LOC100279286 or LOC542254 or LOC100273447 or LOC542254 or LOC103652732 or LOC542254 or LOC103652731 or LOC542254 or LOC100193989 or LOC542254 or LOC100285691 or LOC542254 or LOC100284732 or LOC542254 or LOC103650789 or LOC542254 or LOC100382686 or LOC542254 or LOC542254 or LOC542254 or LOC103650187 or LOC542254 or LOC103650186 or LOC542254 or LOC100286264 or LOC542254 or GRMZM2G449160 or LOC542254 or GRMZM2G362693 or LOC542254 or LOC103648196 or LOC542254 or LOC103649242 or LOC542254 or GRMZM5G820188 or LOC542254 or LOC100193022 or LOC542254 or LOC100191300 or LOC542254 or LOC100284396 or LOC542254 or LOC100216614 or LOC542254 or LOC103646448 or LOC542254 or LOC100283339 or LOC542254 or LOC100272895 or LOC542254 or AC199343.3_FGP013 or LOC542254 or LOC100278417 or LOC542254 or LOC100284171 or LOC542254 or LOC103643793 or LOC542254 or LOC103643684 or LOC542254 or LOC100278337 or LOC542254 or LOC100501598 or LOC542254 or LOC100283390 or LOC542254 or GRMZM2G148867 or LOC542254 or LOC100284357 or LOC542254 or LOC100501215 or LOC542254 or LOC103631729 or LOC100282495 or LOC100281130 or LOC100282495 or LOC103636167 or LOC100282495 or LOC100281053 or LOC100282495 or LOC100280837 or LOC100282495 or LOC103635756 or LOC100282495 or LOC100281023 or LOC100282495 or LOC103634929 or LOC100282495 or LOC100281974 or LOC100282495 or LOC100284992 or LOC100282495 or GRMZM2G136522 or LOC100282495 or GRMZM2G395535 or LOC100282495 or LOC103631945 or LOC100282495 or LOC103630730 or LOC100282495 or AC209257.4_FGP003 or LOC100282495 or LOC103630274 or LOC100282495 or LOC100281624 or LOC100282495 or LOC103629932 or LOC100282495 or LOC103629928 or LOC100282495 or LOC100279402 or LOC100282495 or LOC100283484 or LOC100282495 or LOC100284385 or LOC100282495 or LOC100303864 or LOC100282495 or LOC100280766 or LOC100282495 or GRMZM2G052402 or LOC100282495 or AC226221.2_FGP011 or LOC100282495 or LOC100272720 or LOC100282495 or LOC100194152 or LOC100282495 or LOC100285055 or LOC100282495 or GRMZM2G053378 or LOC100282495 or LOC100283859 or LOC100282495 or LOC103654996 or LOC100282495 or LOC100272492 or LOC100282495 or LOC100279286 or LOC100282495 or LOC100273447 or LOC100282495 or LOC103652732 or LOC100282495 or LOC103652731 or LOC100282495 or LOC100193989 or LOC100282495 or LOC100285691 or LOC100282495 or LOC100284732 or LOC100282495 or LOC103650789 or LOC100282495 or LOC100382686 or LOC100282495 or LOC542254 or LOC100282495 or LOC103650187 or LOC100282495 or LOC103650186 or LOC100282495 or LOC100286264 or LOC100282495 or GRMZM2G449160 or LOC100282495 or GRMZM2G362693 or LOC100282495 or LOC103648196 or LOC100282495 or LOC103649242 or LOC100282495 or GRMZM5G820188 or LOC100282495 or LOC100193022 or LOC100282495 or LOC100191300 or LOC100282495 or LOC100284396 or LOC100282495 or LOC100216614 or LOC100282495 or LOC103646448 or LOC100282495 or LOC100283339 or LOC100282495 or LOC100272895 or LOC100282495 or AC199343.3_FGP013 or LOC100282495 or LOC100278417 or LOC100282495 or LOC100284171 or LOC100282495 or LOC103643793 or LOC100282495 or LOC103643684 or LOC100282495 or LOC100278337 or LOC100282495 or LOC100501598 or LOC100282495 or LOC100283390 or LOC100282495 or GRMZM2G148867 or LOC100282495 or LOC100284357 or LOC100282495 or LOC100501215 or LOC100282495 or LOC103631729 or LOC100281130 or LOC103636167 or LOC100281130 or LOC100281053 or LOC100281130 or LOC100280837 or LOC100281130 or LOC103635756 or LOC100281130 or LOC100281023 or LOC100281130 or LOC103634929 or LOC100281130 or LOC100281974 or LOC100281130 or LOC100284992 or LOC100281130 or GRMZM2G136522 or LOC100281130 or GRMZM2G395535 or LOC100281130 or LOC103631945 or LOC100281130 or LOC103630730 or LOC100281130 or AC209257.4_FGP003 or LOC100281130 or LOC103630274 or LOC100281130 or LOC100281624 or LOC100281130 or LOC103629932 or LOC100281130 or LOC103629928 or LOC100281130 or LOC100279402 or LOC100281130 or LOC100283484 or LOC100281130 or LOC100284385 or LOC100281130 or LOC100303864 or LOC100281130 or LOC100280766 or LOC100281130 or GRMZM2G052402 or LOC100281130 or AC226221.2_FGP011 or LOC100281130 or LOC100272720 or LOC100281130 or LOC100194152 or LOC100281130 or LOC100285055 or LOC100281130 or GRMZM2G053378 or LOC100281130 or LOC100283859 or LOC100281130 or LOC103654996 or LOC100281130 or LOC100272492 or LOC100281130 or LOC100279286 or LOC100281130 or LOC100273447 or LOC100281130 or LOC103652732 or LOC100281130 or LOC103652731 or LOC100281130 or LOC100193989 or LOC100281130 or LOC100285691 or LOC100281130 or LOC100284732 or LOC100281130 or LOC103650789 or LOC100281130 or LOC100382686 or LOC100281130 or LOC542254 or LOC100281130 or LOC103650187 or LOC100281130 or LOC103650186 or LOC100281130 or LOC100286264 or LOC100281130 or GRMZM2G449160 or LOC100281130 or GRMZM2G362693 or LOC100281130 or LOC103648196 or LOC100281130 or LOC103649242 or LOC100281130 or GRMZM5G820188 or LOC100281130 or LOC100193022 or LOC100281130 or LOC100191300 or LOC100281130 or LOC100284396 or LOC100281130 or LOC100216614 or LOC100281130 or LOC103646448 or LOC100281130 or LOC100283339 or LOC100281130 or LOC100272895 or LOC100281130 or AC199343.3_FGP013 or LOC100281130 or LOC100278417 or LOC100281130 or LOC100284171 or LOC100281130 or LOC103643793 or LOC100281130 or LOC103643684 or LOC100281130 or LOC100278337 or LOC100281130 or LOC100501598 or LOC100281130 or LOC100283390 or LOC100281130 or GRMZM2G148867 or LOC100281130 or LOC100284357 or LOC100281130 or LOC100501215 or LOC100281130 or LOC103631729 or LOC103636167 or LOC100281053 or LOC103636167 or LOC100280837 or LOC103636167 or LOC103635756 or LOC103636167 or LOC100281023 or LOC103636167 or LOC103634929 or LOC103636167 or LOC100281974 or LOC103636167 or LOC100284992 or LOC103636167 or GRMZM2G136522 or LOC103636167 or GRMZM2G395535 or LOC103636167 or LOC103631945 or LOC103636167 or LOC103630730 or LOC103636167 or AC209257.4_FGP003 or LOC103636167 or LOC103630274 or LOC103636167 or LOC100281624 or LOC103636167 or LOC103629932 or LOC103636167 or LOC103629928 or LOC103636167 or LOC100279402 or LOC103636167 or LOC100283484 or LOC103636167 or LOC100284385 or LOC103636167 or LOC100303864 or LOC103636167 or LOC100280766 or LOC103636167 or GRMZM2G052402 or LOC103636167 or AC226221.2_FGP011 or LOC103636167 or LOC100272720 or LOC103636167 or LOC100194152 or LOC103636167 or LOC100285055 or LOC103636167 or GRMZM2G053378 or LOC103636167 or LOC100283859 or LOC103636167 or LOC103654996 or LOC103636167 or LOC100272492 or LOC103636167 or LOC100279286 or LOC103636167 or LOC100273447 or LOC103636167 or LOC103652732 or LOC103636167 or LOC103652731 or LOC103636167 or LOC100193989 or LOC103636167 or LOC100285691 or LOC103636167 or LOC100284732 or LOC103636167 or LOC103650789 or LOC103636167 or LOC100382686 or LOC103636167 or LOC542254 or LOC103636167 or LOC103650187 or LOC103636167 or LOC103650186 or LOC103636167 or LOC100286264 or LOC103636167 or GRMZM2G449160 or LOC103636167 or GRMZM2G362693 or LOC103636167 or LOC103648196 or LOC103636167 or LOC103649242 or LOC103636167 or GRMZM5G820188 or LOC103636167 or LOC100193022 or LOC103636167 or LOC100191300 or LOC103636167 or LOC100284396 or LOC103636167 or LOC100216614 or LOC103636167 or LOC103646448 or LOC103636167 or LOC100283339 or LOC103636167 or LOC100272895 or LOC103636167 or AC199343.3_FGP013 or LOC103636167 or LOC100278417 or LOC103636167 or LOC100284171 or LOC103636167 or LOC103643793 or LOC103636167 or LOC103643684 or LOC103636167 or LOC100278337 or LOC103636167 or LOC100501598 or LOC103636167 or LOC100283390 or LOC103636167 or GRMZM2G148867 or LOC103636167 or LOC100284357 or LOC103636167 or LOC100501215 or LOC103636167 or LOC103631729 or LOC100281053 or LOC100280837 or LOC100281053 or LOC103635756 or LOC100281053 or LOC100281023 or LOC100281053 or LOC103634929 or LOC100281053 or LOC100281974 or LOC100281053 or LOC100284992 or LOC100281053 or GRMZM2G136522 or LOC100281053 or GRMZM2G395535 or LOC100281053 or LOC103631945 or LOC100281053 or LOC103630730 or LOC100281053 or AC209257.4_FGP003 or LOC100281053 or LOC103630274 or LOC100281053 or LOC100281624 or LOC100281053 or LOC103629932 or LOC100281053 or LOC103629928 or LOC100281053 or LOC100279402 or LOC100281053 or LOC100283484 or LOC100281053 or LOC100284385 or LOC100281053 or LOC100303864 or LOC100281053 or LOC100280766 or LOC100281053 or GRMZM2G052402 or LOC100281053 or AC226221.2_FGP011 or LOC100281053 or LOC100272720 or LOC100281053 or LOC100194152 or LOC100281053 or LOC100285055 or LOC100281053 or GRMZM2G053378 or LOC100281053 or LOC100283859 or LOC100281053 or LOC103654996 or LOC100281053 or LOC100272492 or LOC100281053 or LOC100279286 or LOC100281053 or LOC100273447 or LOC100281053 or LOC103652732 or LOC100281053 or LOC103652731 or LOC100281053 or LOC100193989 or LOC100281053 or LOC100285691 or LOC100281053 or LOC100284732 or LOC100281053 or LOC103650789 or LOC100281053 or LOC100382686 or LOC100281053 or LOC542254 or LOC100281053 or LOC103650187 or LOC100281053 or LOC103650186 or LOC100281053 or LOC100286264 or LOC100281053 or GRMZM2G449160 or LOC100281053 or GRMZM2G362693 or LOC100281053 or LOC103648196 or LOC100281053 or LOC103649242 or LOC100281053 or GRMZM5G820188 or LOC100281053 or LOC100193022 or LOC100281053 or LOC100191300 or LOC100281053 or LOC100284396 or LOC100281053 or LOC100216614 or LOC100281053 or LOC103646448 or LOC100281053 or LOC100283339 or LOC100281053 or LOC100272895 or LOC100281053 or AC199343.3_FGP013 or LOC100281053 or LOC100278417 or LOC100281053 or LOC100284171 or LOC100281053 or LOC103643793 or LOC100281053 or LOC103643684 or LOC100281053 or LOC100278337 or LOC100281053 or LOC100501598 or LOC100281053 or LOC100283390 or LOC100281053 or GRMZM2G148867 or LOC100281053 or LOC100284357 or LOC100281053 or LOC100501215 or LOC100281053 or LOC103631729 or LOC100280837 or LOC103635756 or LOC100280837 or LOC100281023 or LOC100280837 or LOC103634929 or LOC100280837 or LOC100281974 or LOC100280837 or LOC100284992 or LOC100280837 or GRMZM2G136522 or LOC100280837 or GRMZM2G395535 or LOC100280837 or LOC103631945 or LOC100280837 or LOC103630730 or LOC100280837 or AC209257.4_FGP003 or LOC100280837 or LOC103630274 or LOC100280837 or LOC100281624 or LOC100280837 or LOC103629932 or LOC100280837 or LOC103629928 or LOC100280837 or LOC100279402 or LOC100280837 or LOC100283484 or LOC100280837 or LOC100284385 or LOC100280837 or LOC100303864 or LOC100280837 or LOC100280766 or LOC100280837 or GRMZM2G052402 or LOC100280837 or AC226221.2_FGP011 or LOC100280837 or LOC100272720 or LOC100280837 or LOC100194152 or LOC100280837 or LOC100285055 or LOC100280837 or GRMZM2G053378 or LOC100280837 or LOC100283859 or LOC100280837 or LOC103654996 or LOC100280837 or LOC100272492 or LOC100280837 or LOC100279286 or LOC100280837 or LOC100273447 or LOC100280837 or LOC103652732 or LOC100280837 or LOC103652731 or LOC100280837 or LOC100193989 or LOC100280837 or LOC100285691 or LOC100280837 or LOC100284732 or LOC100280837 or LOC103650789 or LOC100280837 or LOC100382686 or LOC100280837 or LOC542254 or LOC100280837 or LOC103650187 or LOC100280837 or LOC103650186 or LOC100280837 or LOC100286264 or LOC100280837 or GRMZM2G449160 or LOC100280837 or GRMZM2G362693 or LOC100280837 or LOC103648196 or LOC100280837 or LOC103649242 or LOC100280837 or GRMZM5G820188 or LOC100280837 or LOC100193022 or LOC100280837 or LOC100191300 or LOC100280837 or LOC100284396 or LOC100280837 or LOC100216614 or LOC100280837 or LOC103646448 or LOC100280837 or LOC100283339 or LOC100280837 or LOC100272895 or LOC100280837 or AC199343.3_FGP013 or LOC100280837 or LOC100278417 or LOC100280837 or LOC100284171 or LOC100280837 or LOC103643793 or LOC100280837 or LOC103643684 or LOC100280837 or LOC100278337 or LOC100280837 or LOC100501598 or LOC100280837 or LOC100283390 or LOC100280837 or GRMZM2G148867 or LOC100280837 or LOC100284357 or LOC100280837 or LOC100501215 or LOC100280837 or LOC103631729 or LOC103635756 or LOC100281023 or LOC103635756.